One subsystem of CreolePotato (oquinterol/GEMs-Phureja-Creole), a genome-scale metabolic model of an organism or community that the file does not name: 44 reactions and 65 genes.
The model file names no subsystems; reactions are grouped by the subsystem or pathway that their identifiers have in BiGG, VMH, KEGG or MetaCyc, so a group may be only a fragment of its pathway.

- ATP + AMP + H+ ⇌ 2 ADP in the cytosol. ATP:AMP phosphotransferase (EC 2.7.4.3), encoded by g100272.t1 or g101591.t1 or g101621.t1 or g124394.t1 or g127169.t1 or g133492.t1 or ADK [g139516.t1] or g140825.t1 or g141227.t1 or g170748.t1 or g177655.t1 or g187732.t1 or g204426.t1 or g34294.t1 or g34430.t1 or g62468.t1 or g62471.t1 or g65299.t1 or g66916.t1 or g71632.t1 or g74700.t1 or g99138.t1.
- ATP + AMP + H+ ⇌ 2 ADP in the d0. ATP:AMP phosphotransferase (EC 2.7.4.3), encoded by g100272.t1 or g101591.t1 or g101621.t1 or g124394.t1 or g127169.t1 or g133492.t1 or ADK [g139516.t1] or g140825.t1 or g141227.t1 or g170748.t1 or g177655.t1 or g187732.t1 or g204426.t1 or g34294.t1 or g34430.t1 or g62468.t1 or g62471.t1 or g65299.t1 or g66916.t1 or g71632.t1 or g74700.t1 or g99138.t1.
- ATP + AMP + H+ ⇌ 2 ADP in the m0. ATP:AMP phosphotransferase (EC 2.7.4.3), encoded by g100272.t1 or g101591.t1 or g101621.t1 or g124394.t1 or g127169.t1 or g133492.t1 or ADK [g139516.t1] or g140825.t1 or g141227.t1 or g170748.t1 or g177655.t1 or g187732.t1 or g204426.t1 or g34294.t1 or g34430.t1 or g62468.t1 or g62471.t1 or g65299.t1 or g66916.t1 or g71632.t1 or g74700.t1 or g99138.t1.
- ATP + AMP + H+ ⇌ 2 ADP in the n0. ATP:AMP phosphotransferase (EC 2.7.4.3), encoded by g100272.t1 or g101591.t1 or g101621.t1 or g124394.t1 or g127169.t1 or g133492.t1 or ADK [g139516.t1] or g140825.t1 or g141227.t1 or g170748.t1 or g177655.t1 or g187732.t1 or g204426.t1 or g34294.t1 or g34430.t1 or g62468.t1 or g62471.t1 or g65299.t1 or g66916.t1 or g71632.t1 or g74700.t1 or g99138.t1.
- H2O + 2 H+ + Urea ⇌ CO2 + 2 NH3 in the cytosol. Urea amidohydrolase (EC 3.5.1.5), encoded by URE [g71631.t1] or URE [g74699.t1].
- ATP + Adenosine ⇌ ADP + AMP + H+ in the cytosol. ATP:adenosine 5'-phosphotransferase (EC 2.7.1.20, 2.7.1.74), encoded by ADK [g139381.t1] or g144710.t1 or g150752.t1 or ADK [g172683.t1] or ADK [g173568.t1] or DRNK [g177794.t1] or DRNK [g178784.t1].
- PPi + AMP + H+ ⇌ PRPP + Adenine in the cytosol. AMP:pyrophosphate phosphoribosyltransferase (EC 2.4.2.7, 2.4.2.8), encoded by g115948.t1 or g138094.t1 or g66135.t1 or g66848.t1 or g67772.t1 or g68519.t1.
- PPi + H+ + GMP ⇌ PRPP + Guanine in the cytosol. GMP:pyrophosphate phosphoribosyltransferase (EC 2.4.2.22, 2.4.2.7, 2.4.2.8), encoded by g115948.t1 or g138094.t1 or g66135.t1 or g66848.t1 or g67772.t1 or g68519.t1.
- H2O + Guanosine ⇌ Guanine + beta-D-Ribofuranose in the cytosol. Guanosine ribohydrolase (EC 3.2.2.1), no gene assigned.
- H2O + Adenosine ⇌ Adenine + beta-D-Ribofuranose in the cytosol. ANase (EC 3.2.2.1, 3.2.2.7), no gene assigned.
- ATP + GDP ⇌ ADP + GTP in the cytosol. ATP:nucleoside-diphosphate phosphatransferase (EC 2.7.4.6), encoded by NDPK2 [g101217.t1] or g121344.t1 or g138591.t1 or NDPK1 [g155032.t1] or g189051.t1 or g189053.t1 or NDPK1 [g22001.t1] or NDPK2 [g46367.t1].
- ATP + GDP ⇌ ADP + GTP in the d0. ATP:nucleoside-diphosphate phosphatransferase (EC 2.7.4.6), encoded by NDPK2 [g101217.t1] or g121344.t1 or g138591.t1 or NDPK1 [g155032.t1] or g189051.t1 or g189053.t1 or NDPK1 [g22001.t1] or NDPK2 [g46367.t1].
- ATP + GDP ⇌ ADP + GTP in the m0. ATP:nucleoside-diphosphate phosphatransferase (EC 2.7.4.6), encoded by NDPK2 [g101217.t1] or g121344.t1 or g138591.t1 or NDPK1 [g155032.t1] or g189051.t1 or g189053.t1 or NDPK1 [g22001.t1] or NDPK2 [g46367.t1].
- ATP + GDP ⇌ ADP + GTP in the n0. ATP:nucleoside-diphosphate phosphatransferase (EC 2.7.4.6), encoded by NDPK2 [g101217.t1] or g121344.t1 or g138591.t1 or NDPK1 [g155032.t1] or g189051.t1 or g189053.t1 or NDPK1 [g22001.t1] or NDPK2 [g46367.t1].
- ATP + GDP ⇌ ADP + GTP in the compartment x0. ATP:nucleoside-diphosphate phosphatransferase (EC 2.7.4.6), encoded by NDPK2 [g101217.t1] or g121344.t1 or g138591.t1 or NDPK1 [g155032.t1] or g189051.t1 or g189053.t1 or NDPK1 [g22001.t1] or NDPK2 [g46367.t1].
- H2O + IMP ⇌ FAICAR in the d0. IMP 1,2-hydrolase (decyclizing) (EC 2.1.2.3, 3.5.4.10), encoded by g137322.t1.
- 10-Formyltetrahydrofolate + AICAR ⇌ Tetrahydrofolate + FAICAR in the d0. 10-Formyltetrahydrofolate:5'-phosphoribosyl-5-amino-4- (EC 2.1.2.3), encoded by g137322.t1.
- 10-Formyltetrahydrofolate + GAR ⇌ H+ + Tetrahydrofolate + N-Formyl-GAR in the d0. 10-Formyltetrahydrofolate:5'-phosphoribosylglycinamide (EC 2.1.2.2), encoded by g174949.t1.
- H2O + ATP + L-Glutamine + N-Formyl-GAR ⇌ ADP + Phosphate + L-Glutamate + H+ + 5'-Phosphoribosylformylglycinamidine in the d0. 5'-Phosphoribosylformylglycinamide:L-glutamine amido-ligase (EC 6.3.5.3), encoded by g24005.t1 or g32140.t1.
- PPi + L-Glutamate + H+ + 5-Phosphoribosylamine ⇌ H2O + L-Glutamine + PRPP in the d0. 5-Phosphoribosylamine:pyrophosphate phosphoribosyltransferase (EC 2.4.2.14), encoded by g21887.t1 or g24422.t1.
- ATP + 5'-Phosphoribosylformylglycinamidine ⇌ ADP + Phosphate + H+ + AIR in the d0. 2-(Formamido)-N1-(5-phosphoribosyl)acetamidine cyclo-ligase (EC 6.3.3.1), encoded by g177551.t1 or g65448.t1 or g67035.t1.
- H+ + 5'-Phosphoribosyl-4-carboxy-5-aminoimidazole ⇌ CO2 + AIR in the d0. 1-(5-Phospho-D-ribosyl)-5-amino-4-imidazolecarboxylate carboxy-lyase (EC 4.1.1.21), encoded by g175819.t1 or g176724.t1 or g182502.t1 or g183100.t1.
- H2O + NAD + IMP ⇌ NADH + H+ + XMP in the cytosol. IMP:NAD+ oxidoreductase (EC 1.1.1.205), encoded by g174437.t1 or g174560.t1 or g174561.t1.
- H2O + ATP + L-Glutamine + XMP ⇌ PPi + AMP + L-Glutamate + 3 H+ + GMP in the cytosol. Xanthosine-5'-phosphate:L-glutamine amido-ligase (AMP-forming) (EC 6.3.5.2), encoded by g138428.t1 or g138429.t1.
- ATP + H+ + GMP ⇌ ADP + GDP in the cytosol. ATP:(d)GMP phosphotransferase (EC 2.7.4.8), encoded by AGK2 [g174482.t1] or AGK2 [g174619.t1] or g175877.t1 or g176783.t1 or AGK2 [g41360.t1].
- GTP + L-Aspartate + IMP ⇌ Phosphate + GDP + 2 H+ + Adenylosuccinate in the d0. IMP:L-aspartate ligase (GDP-forming) (EC 6.3.4.4), encoded by PURA [g173505.t1] or PURA [g174352.t1] or PURA [g24697.t1] or PURA [g33299.t1] or g41218.t1.
- Adenylosuccinate ⇌ AMP + Fumarate in the d0. N6-(1,2-Dicarboxyethyl)AMP AMP-lyase (EC 4.3.2.2), encoded by g102431.t1 or g105250.t1.
- 2 SAICAR ⇌ 2 H+ + 2 Fumarate + 2 AICAR in the d0. 1-(5'-Phosphoribosyl)-5-amino-4-(N-succinocarboxamide)-imidazole (EC 4.3.2.2), encoded by g102431.t1 or g105250.t1.
- ATP + dADP ⇌ ADP + dATP in the cytosol. ATP:nucleoside-diphosphate phosphatransferase (EC 2.7.4.6), encoded by NDPK2 [g101217.t1] or g121344.t1 or g138591.t1 or NDPK1 [g155032.t1] or g189051.t1 or g189053.t1 or NDPK1 [g22001.t1] or NDPK2 [g46367.t1].
- ATP + dADP ⇌ ADP + dATP in the d0. ATP:nucleoside-diphosphate phosphatransferase (EC 2.7.4.6), encoded by NDPK2 [g101217.t1] or g121344.t1 or g138591.t1 or NDPK1 [g155032.t1] or g189051.t1 or g189053.t1 or NDPK1 [g22001.t1] or NDPK2 [g46367.t1].
- ATP + dADP ⇌ ADP + dATP in the m0. ATP:nucleoside-diphosphate phosphatransferase (EC 2.7.4.6), encoded by NDPK2 [g101217.t1] or g121344.t1 or g138591.t1 or NDPK1 [g155032.t1] or g189051.t1 or g189053.t1 or NDPK1 [g22001.t1] or NDPK2 [g46367.t1].
- ATP + dADP ⇌ ADP + dATP in the n0. ATP:nucleoside-diphosphate phosphatransferase (EC 2.7.4.6), encoded by NDPK2 [g101217.t1] or g121344.t1 or g138591.t1 or NDPK1 [g155032.t1] or g189051.t1 or g189053.t1 or NDPK1 [g22001.t1] or NDPK2 [g46367.t1].
- ATP + dADP ⇌ ADP + dATP in the compartment x0. ATP:nucleoside-diphosphate phosphatransferase (EC 2.7.4.6), encoded by NDPK2 [g101217.t1] or g121344.t1 or g138591.t1 or NDPK1 [g155032.t1] or g189051.t1 or g189053.t1 or NDPK1 [g22001.t1] or NDPK2 [g46367.t1].
- ATP + dGDP ⇌ ADP + dGTP in the cytosol. ATP:nucleoside-diphosphate phosphatransferase (EC 2.7.4.6), encoded by NDPK2 [g101217.t1] or g121344.t1 or g138591.t1 or NDPK1 [g155032.t1] or g189051.t1 or g189053.t1 or NDPK1 [g22001.t1] or NDPK2 [g46367.t1].
- ATP + dGDP ⇌ ADP + dGTP in the d0. ATP:nucleoside-diphosphate phosphatransferase (EC 2.7.4.6), encoded by NDPK2 [g101217.t1] or g121344.t1 or g138591.t1 or NDPK1 [g155032.t1] or g189051.t1 or g189053.t1 or NDPK1 [g22001.t1] or NDPK2 [g46367.t1].
- ATP + dGDP ⇌ ADP + dGTP in the m0. ATP:nucleoside-diphosphate phosphatransferase (EC 2.7.4.6), encoded by NDPK2 [g101217.t1] or g121344.t1 or g138591.t1 or NDPK1 [g155032.t1] or g189051.t1 or g189053.t1 or NDPK1 [g22001.t1] or NDPK2 [g46367.t1].
- ATP + dGDP ⇌ ADP + dGTP in the n0. ATP:nucleoside-diphosphate phosphatransferase (EC 2.7.4.6), encoded by NDPK2 [g101217.t1] or g121344.t1 or g138591.t1 or NDPK1 [g155032.t1] or g189051.t1 or g189053.t1 or NDPK1 [g22001.t1] or NDPK2 [g46367.t1].
- ATP + dGDP ⇌ ADP + dGTP in the compartment x0. ATP:nucleoside-diphosphate phosphatransferase (EC 2.7.4.6), encoded by NDPK2 [g101217.t1] or g121344.t1 or g138591.t1 or NDPK1 [g155032.t1] or g189051.t1 or g189053.t1 or NDPK1 [g22001.t1] or NDPK2 [g46367.t1].
- ATP + Glycine + 5-Phosphoribosylamine ⇌ ADP + Phosphate + H+ + GAR in the d0. 5-Phospho-D-ribosylamine:glycine ligase (ADP-forming) (EC 6.3.4.13), no gene assigned.
- H2O + ATP + L-Glutamine + N-Formyl-GAR ⇌ ADP + Phosphate + L-Glutamate + H+ + 5'-Phosphoribosylformylglycinamidine in the m0. 5'-Phosphoribosylformylglycinamide:L-glutamine amido-ligase (EC 6.3.5.3), encoded by g24005.t1 or g32140.t1.
- 2 ATP + 2 L-Aspartate + 2 5'-Phosphoribosyl-4-carboxy-5-aminoimidazole ⇌ 2 ADP + 2 Phosphate + 2 H+ + 2 SAICAR in the d0. 1-(5-Phosphoribosyl)-5-amino-4-carboxyimidazole:L-aspartate ligase (EC 6.3.2.6), encoded by g21803.t1.
- ATP + Sulfate ⇌ PPi + APS in the cytosol. ATP sulfurylase (EC 2.7.7.4), encoded by ATS1 [g158563.t1] or ATS1 [g159159.t1] or ATS1 [g34457.t1] or ATS1 [g34458.t1].
- ATP + Sulfate ⇌ PPi + APS in the d0. ATP sulfurylase (EC 2.7.7.4), encoded by ATS1 [g158563.t1] or ATS1 [g159159.t1] or ATS1 [g34457.t1] or ATS1 [g34458.t1].
- ATP + Sulfate ⇌ PPi + APS in the n0. ATP sulfurylase (EC 2.7.7.4), encoded by ATS1 [g158563.t1] or ATS1 [g159159.t1] or ATS1 [g34457.t1] or ATS1 [g34458.t1].

Genes: g100272.t1, g101591.t1, g101621.t1, g124394.t1, g127169.t1, g133492.t1, ADK, g140825.t1, g141227.t1, g170748.t1, g177655.t1, g187732.t1, g204426.t1, g34294.t1, g34430.t1, g62468.t1, g62471.t1, g65299.t1, g66916.t1, g71632.t1, g74700.t1, g99138.t1, URE, g144710.t1, g150752.t1, DRNK, g115948.t1, g138094.t1, g66135.t1, g66848.t1, g67772.t1, g68519.t1, NDPK2, g121344.t1, g138591.t1, NDPK1, g189051.t1, g189053.t1, AGK2, g175877.t1, g176783.t1, g21887.t1, g24422.t1, g102431.t1, g105250.t1, g137322.t1, g174437.t1, g174560.t1, g174561.t1, PURA, g41218.t1, g138428.t1, g138429.t1, g177551.t1, g65448.t1, g67035.t1, g175819.t1, g176724.t1, g182502.t1, g183100.t1, g174949.t1, g24005.t1, g32140.t1, g21803.t1, ATS1

Subsystem: Purine metabolism